29466.62 (emmamglass/Bacterial_Pathogens_GENRE_Database), a genome-scale metabolic model of Veillonella parvula: subsystems with one or two reactions
The model file names no subsystems; reactions are grouped by the subsystem or pathway that their identifiers have in BiGG, VMH, KEGG or MetaCyc, so a group may be only a fragment of its pathway.
The model names genes by KEGG entries, such as lmoi:VV02_08280. These are probably homologs, not this organism's own genes.

- 2-Oxepanone + H2O → 6-Hydroxyhexanoate + H+ in the cytosol. epsilon-Caprolactone lactonohydrolase (EC 3.1.1.-, 3.1.1.17), encoded by lmoi:VV02_08280 or lmoi:VV02_16325 or kphy:AOZ06_24390.
Subsystem: Caprolactam degradation

- 2-Hydroxymuconate ⇌ 4-Oxalocrotonate in the cytosol. 4-oxalocrotonate tautomerase (EC 5.3.2.-, 5.3.2.6), encoded by vpr:Vpar_1055.
- 4-Carboxymuconolactone + H+ → 3-oxoadipate-enol-lactone + CO2 in the cytosol. 4-Carboxymuconolactone carboxy-lyase (EC 4.1.1.44), encoded by vpr:Vpar_1730 or pca:Pcar_1079 or vpr:Vpar_1776.
Subsystem: Benzoate degradation

- 2-Hydroxy-5-methyl-cis,cis-muconate ⇌ 2-Oxo-5-methyl-cis-muconate in the cytosol. 2-Hydroxy-5-Methyl-Cis,Cis-Muconate 2-Oxo-5-Methyl-Cis-Muconate Isomerase (EC 5.3.2.-), encoded by vpr:Vpar_1055.
Subsystem: Xylene degradation

- L-Ascorbate + Protein N-pros-phosphohistidine ⇌ L-Ascorbate 6-phosphate + Protein histidine in the cytosol. rxn07486 (EC 2.7.1.69), encoded by vpr:Vpar_1348 or vpr:Vpar_1347 or vpr:Vpar_1346.
- Glucurone + 2 H2O + NAD ⇌ D-Glucarate + NADH + 3 H+ in the cytosol. D-Glucuronolactone:NAD+ oxidoreductase (EC 1.2.1.3), encoded by vpr:Vpar_1382.
Subsystem: Ascorbate and aldarate metabolism

- H+ + H2CO3 ⇌ H2O + CO2 in the cytosol. Carbonic acid hydro-lyase (EC 4.2.1.1), encoded by mne:D174_11765 or vpr:Vpar_0233 or vpr:Vpar_1311 or alg:AQULUS_11450.
Subsystem: cyanate degradation

- Molybdopterin + ATP ⇌ 5'-O-{[({[(5aR,8R,9aR)-2-amino-4-oxo-6-sulfanyl-7-sulfido-3,5,5a,8,9a,10-hexahydro-4H-pyrano[3,2-g]pteridin-8-yl]methoxy}phosphinato)oxy]phosphinato}adenosine + PPi in the cytosol. ATP:molybdopterin adenylyltransferase (EC 2.7.7.75), encoded by toc:Toce_0276 or vpr:Vpar_0475.
- Molybdate + H+ + 5'-O-{[({[(5aR,8R,9aR)-2-amino-4-oxo-6-sulfanyl-7-sulfido-3,5,5a,8,9a,10-hexahydro-4H-pyrano[3,2-g]pteridin-8-yl]methoxy}phosphinato)oxy]phosphinato}adenosine ⇌ Mo-molybdopterin + H2O + AMP in the cytosol. Adenylyl-Molybdopterin:Molybdate Molybdate Transferase (Amp-Forming) (EC 2.10.1.1), encoded by aai:AARI_04680 or iva:Isova_2221 or vpr:Vpar_1298 or lxl:KDY119_02433.
Subsystem: molybdenum cofactor biosynthesis

- D-Arginine + 2-Oxo acid ⇌ 2-Oxo-5-guanidinopentanoate + D-Amino acid in the cytosol. D-Arginine:2-oxoglutarate aminotransferase (EC 2.6.1.21), encoded by vpr:Vpar_0421.
- D-Ornithine + 2-Oxo acid ⇌ 2-Oxo-5-aminovalerate + D-Amino acid in the cytosol. D-Ornithine:2-oxoglutarate aminotransferase (EC 2.6.1.21), encoded by vpr:Vpar_0421.
Subsystem: D-Arginine and D-ornithine metabolism

- D-Lysine + 2-Oxo acid ⇌ 2-Oxo-6-aminocaproate + D-Amino acid in the cytosol. D-Lysine:2-oxocarboxylate aminotransferase (EC 2.6.1.21), encoded by vpr:Vpar_0421.
Subsystem: Lysine degradation

- Proansamitocin ⇌ 19-Chloroproansamitocin in the cytosol. R09851, encoded by fra:Francci3_2065 or srw:TUE45_00076.
- Aminofructose 6-phosphate + ribose-5-phosphate ⇌ Iminoerythrose 4-phosphate + Sedoheptulose7-phosphate in the cytosol. 1-deoxy-1-imino-D-erythrose 4-phosphate synthase (EC 2.2.1.1), encoded by vpr:Vpar_0806 or vpr:Vpar_0805.
Subsystem: Biosynthesis of ansamycins

- ATP + Acetate ⇌ Acetylphosphate + ADP in the cytosol. Acetate Kinase (Ec:2.7.2.1) (EC 2.7.2.15), encoded by achr:C2U31_11105 or vpr:Vpar_1231.
- Phosphate + Acetyl-CoA ⇌ CoA + Acetylphosphate in the cytosol. Acetyl-Coa:Phosphate Acetyltransferase (EC 2.3.1.8), encoded by vpr:Vpar_1716.
Subsystem: Taurine and hypotaurine metabolism

- Androstenedione + A ⇌ 1,4-Androstadiene-3,17-dione + AH2 in the cytosol. androstenedione:acceptor Delta1-oxidoreductase (EC 1.3.99.4), encoded by ded:DHBDCA_p2416.
- 1,4-Androstadiene-3,17-dione + NADH + O2 + H+ → 9alpha-Hydroxyandrosta-1,4-diene-3,17-dione + H2O + NAD in the cytosol. Androsta-1,4-Diene-3,17-Dione,Nadh:Oxygen Oxidoreductase (9Alpha-Hydroxylating) (EC 1.14.13.142), encoded by gmr:GmarT_59890.
Subsystem: Steroid degradation

- Farnesal ⇌ Farnesoic acid in the cytosol. rxn11532, encoded by vpr:Vpar_1382.
Subsystem: Insect hormone biosynthesis

- H2O + H+ + 5-Methylthioadenosine ⇌ 5'-Deoxy-5'-methylthioinosine + NH3 in the cytosol. S-Methyl-5'-Thioadenosine Amidohydrolase (EC 3.5.4.31), encoded by vpr:Vpar_0946 or barc:AOA65_0827.
Subsystem: S-methyl-5'-thioadenosine degradation III

- FMNH2 + NAD ⇌ NADH + FMN + H+ in the cytosol. FMNH2:NAD+ oxidoreductase (EC 1.5.1.-, 1.5.1.29, 1.5.1.39), encoded by niw:Nisw_01265 or sala:ESZ53_04855.
- NADPH + FMN + H+ ⇌ NADP + FMNH2 in the cytosol. FMN reductase (EC 1.5.1.-, 1.5.1.29, 1.5.1.38), encoded by niw:Nisw_01265 or sala:ESZ53_04855.
Subsystem: Butirosin and neomycin biosynthesis

- Plasmenylethanolamine + H2O ⇌ Aminoethanol + 2-Acyl-1-(1-alkenyl)-sn-glycero-3-phosphate + H+ in the cytosol. R07385 (EC 3.1.4.4), encoded by fsi:Flexsi_0525.
Subsystem: Ether lipid metabolism

- 15(S)-HPETE + 2 GSH → Oxidized glutathione + 15(S)-HETE + H2O in the cytosol. Glutathione: 15-HPETE oxidoreductase (EC 1.11.1.9), encoded by vpr:Vpar_1713.
- 5(S)-HPETE + 2 GSH → 5-HETE + H2O + Oxidized glutathione in the cytosol. Glutathione: 5-HPETE oxidoreductase (EC 1.11.1.9), encoded by vpr:Vpar_1713.
Subsystem: Arachidonic acid metabolism

- O-Acetyl-L-serine + Selenide ⇌ Acetate + Selenocysteine in the cytosol. O3-Acetyl-L-serine acetate-lyase (adding hydrogen sulfide) (EC 2.5.1.47), encoded by vpr:Vpar_1580 or vpr:Vpar_0141.
Subsystem: superpathway of seleno-compound metabolism

- Acrylamide + H2O → Acrylate + NH3 in the cytosol. Acrylamidase (EC 3.5.1.4), encoded by lagg:B0E33_10030 or vei:Veis_0353.
Subsystem: Styrene degradation

- 4,4'-Diaponeurosporenic acid → Glycosyl-4,4'-diaponeurosporenoate in the cytosol. 4,4'-diaponeurosporenoate glucosyltransferase (EC 2.4.1.-), encoded by bif:N288_02890.
Subsystem: Carotenoid biosynthesis

- (S,S)-2,3-Butanediol + NAD ⇌ NADH + H+ + ACTN in the cytosol. (S,S)-Butane-2,3-diol:NAD+ oxidoreductase (EC 1.1.1.76), encoded by nca:Noca_0078.
- ACTN + NAD ⇌ DTYL + NADH + H+ in the cytosol. Acetoin:NAD+ oxidoreductase (EC 1.1.1.-, 1.1.1.304, 1.1.1.5), encoded by nca:Noca_0078.
Subsystem: Butanoate metabolism

- 3-Oxostearoyl-CoA + NADPH + H+ ⇌ 3-Hydroxystearoyl-CoA + NADP in the cytosol. rxn07573 (EC 1.1.1.-), encoded by vpr:Vpar_0699.
Subsystem: Biosynthesis of unsaturated fatty acids

- GM2 + H2O ⇌ N-Acetyl-beta-D-galactosamine + GM3 in the cytosol. N-Acetyl-D-galactosaminyl-(N-acetylneuraminyl)-D-galactosyl-D- glucosylceramide N-acetylhexosaminohydrolase (EC 3.2.1.52), encoded by fbe:FF125_09250.
Subsystem: Glycosphingolipid biosynthesis - ganglio series

- Butyryl-CoA + Acetyl-CoA ⇌ 3-Oxohexanoyl-CoA + CoA in the cytosol. Acetyl-Coa C-Acyltransferase, Putative / 3-Ketoacyl-Coa Thiolase, Putative (EC 2.3.1.16, 2.3.1.9), encoded by vpr:Vpar_0651.
Subsystem: Fatty acid elongation

- 5-Hydroxyferuloyl-CoA + S-Adenosyl-L-methionine ⇌ Sinapoyl-CoA + S-Adenosyl-homocysteine + H+ in the cytosol. S-Adenosyl-L-Methionine:Caffeoyl-Coa 3-O-Methyltransferase (EC 2.1.1.104), encoded by bce:BC4378.
Subsystem: Phenylpropanoid biosynthesis

- D-Ribulose5-phosphate ⇌ D-Arabinose5-phosphate in the cytosol. D-Arabinose-5-Phosphate Aldose-Ketose-Isomerase (EC 5.3.1.13), encoded by vpr:Vpar_0544.
Subsystem: superpathway of (Kdo)2-lipid A biosynthesis

- Tetracenomycin B2 → Tetracenomycin B3 in the cytosol. rxn04545, encoded by sgu:SGLAU_26330.
- Tetracenomycin A2 → Tetracenomycin E in the cytosol. S-Adenosyl-L-Methionine:Tetracenomycin-E O-Methyltransferase (EC 2.1.1.-), encoded by sgu:SGLAU_26330.
Subsystem: Biosynthesis of type II polyketide products

- Ribose ⇌ beta-D-Ribofuranose in the cytosol. D-Ribose Pyranase (EC 5.-.-.-, 5.4.99.-, 5.4.99.62), encoded by vpr:Vpar_0108.
Subsystem: ribose phosphorylation

- tRNA + DMAPP ⇌ tRNA containing 6-isopentenyladenosine + PPi in the cytosol. delta2-isopentenyl-diphosphate:tRNA isopentenyltransferase (EC 2.5.1.75), encoded by vpr:Vpar_0874.
Subsystem: Zeatin biosynthesis

- Chloral hydrate + NADH + H+ ⇌ Trichloroethanol + H2O + NAD in the cytosol. Trichloroethanol:NAD+ oxidoreductase (EC 1.1.1.1), encoded by toc:Toce_0214.
Subsystem: Metabolism of xenobiotics by cytochrome P450

- (2-Naphthyl)methanol + NAD ⇌ 2-Naphthaldehyde + NADH + H+ in the cytosol. Alcohol:Nad+ Oxidoreductase (EC 1.1.1.1), encoded by toc:Toce_0214.
- 1-Naphthalenemethanol + NAD ⇌ 1-Naphthaldehyde + NADH + H+ in the cytosol. 1-Hydroxymethylnaphthalene:Nad+ Oxidoreductase (EC 1.1.1.1), encoded by toc:Toce_0214.
Subsystem: Naphthalene degradation

- Retinol + NAD ⇌ Retinal + NADH + H+ in the cytosol. Retinol Dehydrogenase (EC 1.1.1.1, 1.1.1.105), encoded by toc:Toce_0214.
Subsystem: Retinol metabolism

- UDP-N-acetylglucosamine + Undecaprenylphosphate ⇌ Undecaprenyl diphospho N-acetyl-glucosamine + UMP in the cytosol. Udp-N-Acetyl-D-Glucosamine:Undecaprenyl-Phosphate N-Acetyl-D-Glucosamine Phosphotransferase (EC 2.7.8.33), encoded by vpr:Vpar_1542.
Subsystem: enterobacterial common antigen biosynthesis

- CMP-KDO + kdo2-lipid iva ⇌ Kdo3-lipid IVA + CMP + H+ in the cytosol. Cmp-3-Deoxy-D-Manno-Oct-2-Ulosonate:(Kdo)2-Lipid Iva 3-Deoxy-D-Manno-Oct-2-Ulosonate Transferase [(2->8) Glycosidic Bond-Forming] (EC 2.4.99.14), encoded by hhl:Halha_2401 or hor:Hore_18890 or vpr:Vpar_0540.
Subsystem: Kdo transfer to lipid IVA III (Chlamydia)

- NAD + CoA + Pyruvate ⇌ NADH + CO2 + Acetyl-CoA in the cytosol. Pyruvate Dehydrogenase (EC 1.2.1.-, 1.2.1.M10, 1.2.4.1), encoded by tpe:Tpen_1824.
Subsystem: pyruvate fermentation to acetate and lactate I

- NAD + CoA + 2-Oxoglutarate ⇌ NADH + CO2 + Succinyl-CoA in the cytosol. 2-Oxoglutarate dehydrogenase complex (EC 1.2.1.M9, 1.2.4.2, 1.8.1.4), encoded by tpe:Tpen_1824.
Subsystem: superpathway of cytosolic glycolysis (plants), pyruvate dehydrogenase and TCA cycle

- Sulfatide + H2O ⇌ Cerebroside + Sulfate + H+ in the cytosol. Sulfatide sulfohydrolase (EC 3.1.6.1, 3.1.6.8), encoded by vir:X953_15095.
Subsystem: Sphingolipid metabolism

- Estrone 3-sulfate + H2O → Estrone + Sulfate + H+ in the cytosol. Estrone 3-sulfate sulfohydrolase (EC 3.1.6.1, 3.1.6.2), encoded by vir:X953_15095.
Subsystem: Steroid hormone biosynthesis

- ATP + Dephospho-CoA ⇌ 2'-(5''-triphosphoribosyl)-3'-dephospho-CoA + Adenine in the cytosol. Atp:3'-Dephospho-Coa 5-Triphosphoribosyltransferase (EC 2.4.2.52, 2.7.8.25), encoded by auh:AWM75_07060.
Subsystem: citrate lyase activation

- Phosphoenolpyruvate + Glycerone → Pyruvate + Glycerone-phosphate in the cytosol. Phosphoenolpyruvate:glycerone phosphotransferase (EC 2.7.1.121), encoded by alf:CFBP5473_16445.
Subsystem: glycerol degradation V

- Hexanoyl-CoA + O2 → (2E)-Hexenoyl-CoA + H2O2 in the cytosol. Acyl-Coa Oxidase (EC 1.3.3.6), encoded by ctc:CTC_01387.
Subsystem: fatty acid beta-oxidation II (peroxisome)

- Demethylphosphinothricin + Acetyl-CoA ⇌ N-Adpt + CoA + H+ in the cytosol. acetyl-CoA:demethylphosphinothricin N-acetyltransferase (EC 2.3.1.-, 2.3.1.183), encoded by strc:AA958_19955.
Subsystem: Phosphonate and phosphinate metabolism

- Penam + H2O ⇌ Penicilloic acid + H+ in the cytosol. Penicillin hydrolase (EC 3.5.2.6), encoded by vpr:Vpar_0488.
Subsystem: Penicillin and cephalosporin biosynthesis

- L-Glutamine + ribose-5-phosphate + Glyceraldehyde3-phosphate → 3 H2O + Phosphate + Pyridoxal phosphate + L-Glutamate + H+ in the cytosol. Pyridoxal 5'-Phosphate Synthase (Glutamine Hydrolyzing) (EC 4.3.3.6), no gene assigned.
Subsystem: pyridoxal 5'-phosphate biosynthesis II

- ADP + H+ → ATP + PAN in the cytosol. type III pantothenate kinase (EC 2.7.1.33), no gene assigned.
Subsystem: superpathway of coenzyme A biosynthesis III (mammals)

- 2 NADPH + Acetyl-CoA + 4 H+ + Malonyl-CoA ⇌ Long-Chain-Acyl-CoAs + 2 NADP + CoA + CO2 in the cytosol. rxn46599_c, no gene assigned.
Subsystem: fatty acids biosynthesis (yeast)

- 6 NADPH + 6 H+ + 3 D-methylmalonyl-CoA + ACP + Long-Chain-Acyl-CoAs ⇌ 3 H2O + 6 NADP + 4 CoA + 3 CO2 in the cytosol. rxn47719_c, no gene assigned.
Subsystem: polyacyltrehalose biosynthesis

- 11 NADPH + S-Adenosyl-L-methionine + Acetyl-CoA + 18 H+ + 8 Malonyl-CoA → Dihydromonacolin L + 6 H2O + 11 NADP + 9 CoA + 8 CO2 + S-Adenosyl-homocysteine in the cytosol. Acyl-Coa:Malonyl-Coa C-Acyltransferase (Decarboxylating, Oxoacyl- And Enoyl-Reducing, Thioester-Hydrolysing) (EC 2.3.1.161), no gene assigned.
Subsystem: lovastatin biosynthesis

- Phosphate + H+ → L-Aspartate + Carbamoylphosphate in the cytosol. rxn46468_c (EC 2.1.3.2), no gene assigned.
Subsystem: superpathway of histidine, purine, and pyrimidine biosynthesis

- 2 H2O → H2O2 + 2 GSH in the cytosol. rxn48170_c (EC 1.11.1.9), no gene assigned.
Subsystem: reactive oxygen species degradation

- L-Inositol + CDP-diacylglycerol ⇌ 1-Phosphatidyl-myo-inositol + CMP + H+ in the cytosol. CDPdiacylglycerol:myo-inositol 3-phosphatidyltransferase (EC 2.7.8.11), no gene assigned.
- H2O + 1-Phosphatidyl-myo-inositol ⇌ H+ + Inositol 1-phosphate + 1,2-Diacyl-sn-glycerol in the cytosol. 1-Phosphatidyl-D-myo-inositol inositolphosphohydrolase (EC 3.1.4.3, 4.6.1.13), no gene assigned.
Subsystem: Inositol phosphate metabolism

- H+ + Malonyl-acyl-carrierprotein- + Palmitoyl-ACP ⇌ CO2 + ACP + 3-Oxostearoyl-[acp] in the cytosol. 3-oxoacyl-[acyl-carrier-protein] synthase (n-C18:0), no gene assigned.
Subsystem: superpathway of fatty acid biosynthesis II (plant)

- 2 Fe2+ [extracellular] ⇌ 2 Fe2+ [cytosol]. RXN-9458.ce, no gene assigned.
Subsystem: iron reduction and absorption